4_gapfilling_aucome (AuReMe/MeneVal): 4-deoxy-L-threo-hex-4-enopyranuronate degradation
Organism: an organism or community that the file does not name
5 reactions and 6 genes.

1. 2-Dehydro-3-deoxy-D-gluconate:NAD+ 5-oxidoreductase
   2-dehydro-3-deoxy-D-gluconate + NAD+ <-> 3-deoxy-D-glycero-2,5-hexodiulosonate + H+ + NADH  (cytosol)
   Genes: c3439

2. 4-deoxy-L-threo-5-hexosulose-uronate ketol-isomerase
   5-dehydro-4-deoxy-D-glucuronate <-> 3-deoxy-D-glycero-2,5-hexodiulosonate  (cytosol)
   Genes: c3440

3. 2-dehydro-3-deoxygluconokinase
   2-dehydro-3-deoxy-D-gluconate + ATP -> H+ + 2-dehydro-3-deoxy-D-gluconate 6-phosphate + ADP  (cytosol)
   Genes: (c2176) or (c4337)

4. KHG/KDPG aldolase
   2-dehydro-3-deoxy-D-gluconate 6-phosphate -> pyruvate + D-glyceraldehyde 3-phosphate  (cytosol)
   Genes: (c4777) or (c2263)

5. RXN-12877
   4-deoxy-L-threo-hex-4-enopyranuronate <-> 5-dehydro-4-deoxy-D-glucuronate  (cytosol)

Genes: c3439, c3440, c2176, c4337, c4777, c2263